Cardiolipin Biosynthesis CL(10:0/12:0/12:0/25:0) (SMP0176445, PW178137)

Organism: Homo sapiens
Category: Metabolic

Summary
Cardiolipin (CL) is an important component of the inner mitochondrial membrane where it constitutes about 20% of the total lipid composition. It is essential for the optimal function of numerous enzymes that are involved in mitochondrial energy metabolism (Wikipedia). Cardiolipin biosynthesis occurs mainly in the mitochondria, but there also exists an alternative synthesis route for CDP-diacylglycerol that takes place in the endoplasmic reticulum. This second route may supplement this pathway. All membrane-localized enzymes are coloured dark green in the image. First, dihydroxyacetone phosphate (or glycerone phosphate) from glycolysis is used by the cytosolic enzyme glycerol-3-phosphate dehydrogenase [NAD(+)] to synthesize sn-glycerol 3-phosphate. Second, the mitochondrial outer membrane enzyme glycerol-3-phosphate acyltransferase esterifies an acyl-group to the sn-1 position of sn-glycerol 3-phosphate to form 1-acyl-sn-glycerol 3-phosphate (lysophosphatidic acid or LPA). Third, the enzyme 1-acyl-sn-glycerol-3-phosphate acyltransferase converts LPA into phosphatidic acid (PA or 1,2-diacyl-sn-glycerol 3-phosphate) by esterifying an acyl-group to the sn-2 position of the glycerol backbone. PA is then transferred to the inner mitochondrial membrane to continue cardiolipin synthesis. Fourth, magnesium-dependent phosphatidate cytidylyltransferase catalyzes the conversion of PA into CDP-diacylglycerol. Fifth, CDP-diacylglycerol--glycerol-3-phosphate 3-phosphatidyltransferase synthesizes phosphatidylglycerophosphate (PGP). Sixth, phosphatidylglycerophosphatase and protein-tyrosine phosphatase dephosphorylates PGP to form phosphatidylglycerol (PG). Last, cardiolipin synthase catalyzes the synthesis of cardiolipin by transferring a phosphatidyl group from a second CDP-diacylglycerol to PG. It requires a divalent metal cation cofactor.

Reactions among these elements
1. Dihydroxyacetone phosphate + NADH => Glycerol 3-phosphate + NAD; catalyst: Glycerol-3-phosphate dehydrogenase [NAD(+)], cytoplasmic (GPD1)
2. Decanoyl-CoA + Glycerol 3-phosphate => Coenzyme A + LysoPA(10:0/0:0); catalyst: Glycerol-3-phosphate acyltransferase (GPAM), glycerol-3-phosphate acyltransferase
3. LysoPA(10:0/0:0) + Lauroyl-CoA => Coenzyme A + PA(10:0/12:0); catalyst: 1-Acyl-sn-glycerol-3-phosphate acyltransferase epsilon

Proteins
Glycerol-3-phosphate dehydrogenase [NAD(+)], cytoplasmic (GPD1, P21695); 1-Acyl-sn-glycerol-3-phosphate acyltransferase epsilon (AGPAT5, Q9NUQ2); Phosphatidate cytidylyltransferase 2 (CDS2, O95674); CDP-diacylglycerol--glycerol-3-phosphate 3-phosphatidyltransferase, mitochondrial (PGS1, Q32NB8); Phosphatidylglycerophosphatase and protein-tyrosine phosphatase 1 (PTPMT1, Q8WUK0); Cardiolipin synthase (CRLS1, Q9UJA2); Glycerol-3-phosphate acyltransferase

Genes in the diagram
GPAM

Metabolites
CDP-DG(10:0/12:0); Coenzyme A; Cytidine monophosphate; Cytidine triphosphate; Decanoyl-CoA; Dihydroxyacetone phosphate; Glycerol 3-phosphate; Hydrogen Ion; Lauroyl-CoA; LysoPA(10:0/0:0); NAD; NADH; PA(10:0/12:0); PG(16:0/16:0); PGP(10:0/12:0); Phosphate; Pyrophosphate; Water

References
PMID 16678169, PMID 21173190, PMID 22409430, PMID 16460752, PMID 24549054, PMID 7772607, PMID 14702039, PMID 17974005